A KEGG organism pathway
Organism: Shigella flexneri 2457T (serotype 2a) (Prokaryotes > Bacteria > Enterobacteria > Shigella)
Derived from the reference map by orthology, which does not show that the pathway is active here.

## Genes
ebgA (S3323): evolved beta-D-galactosidase, alpha subunit [K12111; EC 3.2.1.23]
ebgC (S3324): evolved beta-D-galactosidase, beta subunit [K12112]

Name of this pathway: Other glycan degradation - Shigella flexneri 2457T (serotype 2a)
KEGG pathway sfx00511
Class: Metabolism > Glycan biosynthesis and metabolism
